Glycerolipid metabolism in an organism or community that the file does not name
Subsystem of ST32122_grampos_2022gapclosed (jeremymchacon/comets_protocols), a genome-scale metabolic model of an organism or community that the file does not name. It holds 3 reactions and 8 genes.
The model file names no subsystems; reactions are grouped by the subsystem or pathway that their identifiers have in BiGG, VMH, KEGG or MetaCyc, so a group may be only a fragment of its pathway.

1. Alcohol dehydrogenase  glycerol  NADP (ALCD19y), EC 1.1.1.72
   D-Glyceraldehyde + H+ + Nicotinamide adenine dinucleotide phosphate - reduced → Glycerol + Nicotinamide adenine dinucleotide phosphate  (cytosol)
   Genes: G_ST2767713583 or ST2767717298 or ST2767721498

2. Dihydroxyacetone kinase (DHAK), EC 2.7.1.29
   ATP + Dihydroxyacetone → ADP + Dihydroxyacetone phosphate + H+  (cytosol)
   Genes: ST2767720518

3. D-Glyceraldehyde dehydrogenase (GLYALDDr), EC 1.2.1.3
   D-Glyceraldehyde + H2O + Nicotinamide adenine dinucleotide → (R)-Glycerate + 2 H+ + Nicotinamide adenine dinucleotide - reduced  (cytosol)
   Genes: G_ST2767716427 or ST2767717004 or ST2767720950 or ST2767721542

Genes: G_ST2767713583, ST2767717298, ST2767721498, ST2767720518, G_ST2767716427, ST2767717004, ST2767720950, ST2767721542